One subsystem of Automatically generated model for Zebrafish-Full-dko - Zebrafish-Full-dko (SimonLammmm/ad-pd-retinoid), a genome-scale metabolic model of an organism or community that the file does not name: 4 reactions.
The model file names no subsystems; reactions are grouped by the subsystem or pathway that their identifiers have in BiGG, VMH, KEGG or MetaCyc, so a group may be only a fragment of its pathway.

- 15HPET c [membrane] <=> 15H-11,12-EETA [endoplasmic reticulum lumen]. [endoplasmic reticulum membrane] (EC 1.14.14.1), no gene assigned.
- 15HPET c [membrane] <=> 15H-11,12-EETA [endoplasmic reticulum lumen]. [endoplasmic reticulum membrane] (EC 1.14.14.1), no gene assigned.
- H2O [endoplasmic reticulum lumen] + 15H-11,12-EETA [endoplasmic reticulum lumen] <=> 11,12,15-THETA [membrane]. [endoplasmic reticulum membrane] (EC 1.14.14.1), no gene assigned.
- H2O [endoplasmic reticulum lumen] + 15H-11,12-EETA [endoplasmic reticulum lumen] <=> 11,12,15-THETA [membrane]. [endoplasmic reticulum membrane] (EC 1.14.14.1), no gene assigned.

Subsystem: Arachidonic acid metabolism